Transport in an organism or community that the file does not name
Subsystem of iECIAI1_1343 (SBRG/bigg_models_data), a genome-scale metabolic model of an organism or community that the file does not name. It holds 24 reactions and 22 genes.
The model file names no subsystems; reactions are grouped by the subsystem or pathway that their identifiers have in BiGG, VMH, KEGG or MetaCyc, so a group may be only a fragment of its pathway.

1. D-lactate transport via diffusion (extracellular to periplasm) (D__LACtex)
   D-Lactate [extracellular] <=> D-Lactate [periplasm]
   Genes: ECIAI1_0280 or ECIAI1_0970 or ECIAI1_1376 or ECIAI1_2299

2. D-lactate transport via proton symport (periplasm) (D__LACt2pp)
   D-Lactate [periplasm] + H+ [periplasm] <=> H+ [cytosol] + D-Lactate [cytosol]
   Genes: ECIAI1_3116

3. DsbA protein reoxidation reaction (aerobic) (DSBAO1)
   Periplasmic protein disulfide isomerase I (reduced) [periplasm] + Ubiquinone-8 [cytosol] => Ubiquinol-8 [cytosol] + Periplasmic protein disulfide isomerase I (oxidized) [periplasm]
   Genes: ECIAI1_4059 and ECIAI1_1202

4. DsbA protein reoxidation reaction (anaerobic) (DSBAO2)
   Menaquinone 8 [cytosol] + Periplasmic protein disulfide isomerase I (reduced) [periplasm] => Menaquinol 8 [cytosol] + Periplasmic protein disulfide isomerase I (oxidized) [periplasm]
   Genes: ECIAI1_4059 and ECIAI1_1202

5. D-glucose transport via diffusion (extracellular to periplasm) irreversible (GLCtexi)
   D-Glucose [extracellular] => D-Glucose [periplasm]
   Genes: ECIAI1_4265

6. L-lactate transport via diffusion (extracellular to periplasm) (L__LACtex)
   L-Lactate [extracellular] <=> L-Lactate [periplasm]
   Genes: ECIAI1_0970 or ECIAI1_1376 or ECIAI1_2299 or ECIAI1_0280

7. L-lactate reversible transport via proton symport (periplasm) (L__LACt2rpp)
   L-Lactate [periplasm] + H+ [periplasm] <=> H+ [cytosol] + L-Lactate [cytosol]
   Genes: ECIAI1_3116

8. Enterobactin secretion (ENTERtex)
   Enterochelin [periplasm] + H+ [periplasm] => H+ [cytosol] + Enterochelin [extracellular]
   Genes: ECIAI1_3183

9. Octadecenoate transport via proton symport (OCDCEAt2pp)
   Octadecenoate (n-C18:1) [periplasm] + H+ [periplasm] => H+ [cytosol] + Octadecenoate (n-C18:1) [cytosol]
   Genes: ECIAI1_2423

10. betaine (glycine betaine) transport in/out via proton symport (GLYBt6pp)
   Glycine betaine [periplasm] + H+ [periplasm] <=> H+ [cytosol] + Glycine betaine [cytosol]
   Genes: ECIAI1_4340

11. Hexadecanoate transport via proton symport (HDCAt2pp)
   Hexadecanoate (n-C16:0) [periplasm] + H+ [periplasm] => H+ [cytosol] + Hexadecanoate (n-C16:0) [cytosol]
   Genes: ECIAI1_2421

12. 1-deoxy-d-xyluose transport (DXYLUDtex)
   1-deoxy-D-xylulose [extracellular] <=> 1-deoxy-D-xylulose [periplasm]
   Genes: ECIAI1_0280 or ECIAI1_1376 or ECIAI1_2299

13. Chitobiose transport via PTS (CHITOBpts)
   Chitobiose C16H28N2O11 [periplasm] + Phosphoenolpyruvate [cytosol] => Pyruvate [cytosol] + Chitobiose-6-phosphate [cytosol]
   Genes: ECIAI1_1796 and ECIAI1_1798 and ECIAI1_1797 and ECIAI1_2473 and ECIAI1_2474 Closed in the default model.

14. Nicotinamide riboside transport (RNAMtpp)
   N Ribosylnicotinamide C11H15N2O5 [periplasm] => N Ribosylnicotinamide C11H15N2O5 [cytosol]
   Genes: ECIAI1_0719

15. Octadecanoate transport via proton symport (OCDCAt2pp)
   Octadecanoate (n-C18:0) [periplasm] + H+ [periplasm] => H+ [cytosol] + Octadecanoate (n-C18:0) [cytosol]
   Genes: ECIAI1_2423

16. L-gulonate transport (GULNLtex)
   L-gulonate [extracellular] <=> L-gulonate [periplasm]
   Genes: ECIAI1_0280 or ECIAI1_1376 or ECIAI1_2299

17. Tetradecanoate transport via proton symport (TTDCAt2pp)
   Tetradecanoate (n-C14:0) [periplasm] + H+ [periplasm] => H+ [cytosol] + Tetradecanoate (n-C14:0) [cytosol]
   Genes: ECIAI1_2425

18. Dodecanoate transport via proton symport (DDCAt2pp)
   H+ [periplasm] + Dodecanoate (n-C12:0) [periplasm] => H+ [cytosol] + Dodecanoate (n-C12:0) [cytosol]
   Genes: ECIAI1_2425

19. myo-inositol transport (INOSTtpp)
   Myo-Inositol [periplasm] + H+ [periplasm] => H+ [cytosol] + Myo-Inositol [cytosol]

20. tricarballylate transport into periplasm (TCBt2ex)
   Tricarballylate [extracellular] => Tricarballylate [periplasm]

21. L-leucine transport in via sodium symport (LEUt4rpp)
   Sodium [periplasm] + L-Leucine [periplasm] <=> L-Leucine [cytosol] + Sodium [cytosol]
   Genes: ECIAI1_0401

22. 4-hydroxy-L-threonine transport (4HTHRtex)
   4-Hydroxy-L-threonine [extracellular] <=> 4-Hydroxy-L-threonine [periplasm]
   Genes: ECIAI1_0280 or ECIAI1_1376 or ECIAI1_2299

23. agmatine/putrescine antiporter (periplasm) (AGMPTRCtpp)
   Agmatine [periplasm] + Putrescine [cytosol] <=> Agmatine [cytosol] + Putrescine [periplasm]
   Genes: ECIAI1_0557

24. cellobiose transport via PEP:Pyr PTS (CELLBpts)
   Cellobiose [extracellular] + Phosphoenolpyruvate [cytosol] => 6-Phospho-beta-D-glucosyl-(1,4)-D-glucose [cytosol] + Pyruvate [periplasm]
   Genes: ECIAI1_1550